formate assimilation into 5,10-methylenetetrahydrofolate in an organism or community that the file does not name
Subsystem of 378_genome (pavan-kumar-s/community_modelling), a genome-scale metabolic model of an organism or community that the file does not name. It holds 3 reactions and 2 genes.

reaction | equation | compartment | EC | gene rule | PMID
rxn00690_c0: Formate:tetrahydrofolate ligase (ADP-forming) | ATP + Formate + Tetrahydrofolate -> ADP + Phosphate + 10-Formyltetrahydrofolate | cytosol | 6.3.4.3 | NODE_1_769404_767767 | -
rxn01211_c0: 5,10-Methenyltetrahydrofolate 5-hydrolase(decyclizing) | H2O + 5-10-Methenyltetrahydrofolate <-> H+ + 10-Formyltetrahydrofolate | cytosol | 3.5.4.9 | NODE_4_31511_32401 | -
rxn00907_c0: 5,10-methylenetetrahydrofolate:NADP+ oxidoreductase | NADP + 5-10-Methylenetetrahydrofolate <-> NADPH + 5-10-Methenyltetrahydrofolate | cytosol | 1.5.1.5 | NODE_4_31511_32401 | -